One subsystem of NT5005 (franciscozorrilla/melanie_screen_GEMs), a genome-scale metabolic model of an organism or community that the file does not name: 7 reactions and 11 genes.
The model file names no subsystems; reactions are grouped by the subsystem or pathway that their identifiers have in BiGG, VMH, KEGG or MetaCyc, so a group may be only a fragment of its pathway.

1. Acetyl-CoA carboxylase, EC 6.4.1.2
   Acetyl-CoA + ATP + Bicarbonate => ADP + H+ + Malonyl-CoA + Phosphate  (cytosol)
   Genes: NZ_CP022413_2_1245 or NZ_CP022413_2_2083 or (NZ_CP022413_2_2081 and NZ_CP022413_2_827) or (NZ_CP022413_2_2080 and NZ_CP022413_2_2081 and NZ_CP022413_2_2083)

2. Malonyl-CoA-ACP transacylase, EC 2.3.1.86
   Acyl carrier protein + Malonyl-CoA <=> CoA + Malonyl-[acyl-carrier protein]  (cytosol)
   Genes: NZ_CP022413_2_2087 or (NZ_CP022413_2_1587 and NZ_CP022413_2_2086)

3. Beta-ketoacyl-ACP synthase, EC 2.3.1.86
   Acetyl-ACP + H+ + Malonyl-[acyl-carrier protein] => Acyl carrier protein + Acetoacetyl-ACP + CO2  (cytosol)
   Genes: NZ_CP022413_2_1097 or NZ_CP022413_2_2084

4. Acetyl-CoA ACP transacylase, EC 2.3.1.86
   Acyl carrier protein + Acetyl-CoA <=> Acetyl-ACP + CoA  (cytosol)
   Genes: NZ_CP022413_2_1097 or NZ_CP022413_2_2084 or NZ_CP022413_2_2087 or (NZ_CP022413_2_1097 and NZ_CP022413_2_1587) or (NZ_CP022413_2_1097 and NZ_CP022413_2_2087)

5. Beta-ketoacyl-ACP synthase (2), EC 2.3.1.180
   Acetyl-CoA + H+ + Malonyl-[acyl-carrier protein] => Acetoacetyl-ACP + CO2 + CoA  (cytosol)
   Genes: NZ_CP022413_2_1097 or NZ_CP022413_2_2084

6. 3-hydroxy-myristoyl-ACP synthesis
   Dodecanoyl-ACP (n-C12:0ACP) + 2 H+ + Malonyl-[acyl-carrier protein] + NADPH => (R)-3-Hydroxytetradecanoyl-[acyl-carrier protein] + Acyl carrier protein + CO2 + NADP+  (cytosol)
   Genes: NZ_CP022413_2_2085

7. Malonyl-ACP decarboxylase, EC 4.1.1.87
   H+ + Malonyl-[acyl-carrier protein] => Acetyl-ACP + CO2  (cytosol)
   Genes: NZ_CP022413_2_1097 or NZ_CP022413_2_2084

Genes: NZ_CP022413_2_1245, NZ_CP022413_2_2083, NZ_CP022413_2_2081, NZ_CP022413_2_827, NZ_CP022413_2_2080, NZ_CP022413_2_1097, NZ_CP022413_2_2084, NZ_CP022413_2_2087, NZ_CP022413_2_1587, NZ_CP022413_2_2085, NZ_CP022413_2_2086

Subsystem: Membrane Lipid Metabolism